Glycosphingolipid biosynthesis - ganglio series in Homo sapiens
Subsystem of Generic genome-scale metabolic model of Homo sapiens (vttresearch/Comp2GPR), a genome-scale metabolic model of Homo sapiens. It holds 24 reactions and 20 genes.
The model file names no subsystems; reactions are grouped by the subsystem or pathway that their identifiers have in BiGG, VMH, KEGG or MetaCyc, so a group may be only a fragment of its pathway.

1. beta-1,4-N-acetyl-galactosaminyltransferase (LacCer pool) (MAR00815), EC 2.4.1.92
   LacCer pool + UDP-N-acetyl-D-galactosamine -> GA2 + H+ + UDP  (cytosol)
   Genes: B4GALNT1

2. beta-1,3-galactosyltransferase (GA2) (MAR00816), EC 2.4.1.62
   GA2 + UDP-galactose -> GA1 + H+ + UDP  (cytosol)
   Genes: B3GALT4

3. beta-galactoside alpha-2,3-sialyltransferase (CMP-N-acetylneuraminate) (MAR00817), EC 2.4.3.4
   CMP-N-acetylneuraminate + GA1 -> CMP + GM1b + H+  (cytosol)
   Genes: ST3GAL1 or ST3GAL4 or ST3GAL2

4. ST8 alpha-N-acetyl-neuraminide alpha-2,8-sialyltransferase (CMP-N-acetylneuraminate) (MAR00822), EC 2.4.99.-
   CMP-N-acetylneuraminate + GM1b -> CMP + GD1c + H+  (cytosol)
   Genes: ST8SIA5

5. ST6 N-acetylgalactosaminide alpha-2,6-sialyltransferase (CMP-N-acetylneuraminate) (MAR00823), EC 2.4.99.-, 2.4.3.7
   CMP-N-acetylneuraminate + GM1b -> CMP + GD1a + H+  (cytosol)
   Genes: ST6GALNAC5 or ST6GALNAC4 or ST6GALNAC6 or ST6GALNAC3

6. ST8 alpha-N-acetyl-neuraminide alpha-2,8-sialyltransferase (CMP-N-acetylneuraminate) (MAR00839), EC 2.4.99.-
   CMP-N-acetylneuraminate + GD1a -> CMP + GT1a + H+  (cytosol)
   Genes: ST8SIA5

7. ST6 N-acetylgalactosaminide alpha-2,6-sialyltransferase (CMP-N-acetylneuraminate) (MAR00840), EC 2.4.99.-
   CMP-N-acetylneuraminate + GD1a -> CMP + GT1aalpha + H+  (cytosol)
   Genes: ST6GALNAC6

8. ST3 beta-galactoside alpha-2,3-sialyltransferase (CMP-N-acetylneuraminate) (MAR00824), EC 2.4.3.9
   CMP-N-acetylneuraminate + LacCer pool -> CMP + GM3 + H+  (cytosol)
   Genes: ST3GAL5

9. beta-1,4-N-acetyl-galactosaminyltransferase (GM3) (MAR00827), EC 2.4.1.92
   GM3 + UDP-N-acetyl-D-galactosamine -> GM2 + H+ + UDP  (cytosol)
   Genes: B4GALNT1

10. beta-N-acetylhexosaminidase (GM2) (MAR00828), EC 3.2.1.52
   GM2 + H2O -> GM3 + N-acetylgalactosamine  (cytosol)
   Genes: HEXB or HEXD or HEXA

11. ST8 alpha-N-acetyl-neuraminide alpha-2,8-sialyltransferase (CMP-N-acetylneuraminate) (MAR00841), EC 2.4.3.8
   CMP-N-acetylneuraminate + GM3 -> CMP + GD3 + H+  (cytosol)
   Genes: ST8SIA1

12. beta-1,4-N-acetyl-galactosaminyltransferase (GD3) (MAR00842), EC 2.4.1.92
   GD3 + UDP-N-acetyl-D-galactosamine -> GD2 + H+ + UDP  (cytosol)
   Genes: B4GALNT1

13. beta-1,3-galactosyltransferase (GD2) (MAR00843), EC 2.4.1.62
   GD2 + UDP-galactose -> GD1b + H+ + UDP  (cytosol)
   Genes: B3GALT4

14. beta-galactoside alpha-2,3-sialyltransferase (CMP-N-acetylneuraminate) (MAR00844), EC 2.4.3.4
   CMP-N-acetylneuraminate + GD1b -> CMP + GT1b + H+  (cytosol)
   Genes: ST3GAL1 or ST3GAL4 or ST3GAL2

15. ST8 alpha-N-acetyl-neuraminide alpha-2,8-sialyltransferase (CMP-N-acetylneuraminate) (MAR00846), EC 2.4.99.-
   CMP-N-acetylneuraminate + GT1b -> CMP + GQ1b + H+  (cytosol)
   Genes: ST8SIA5

16. ST6 N-acetylgalactosaminide alpha-2,6-sialyltransferase (CMP-N-acetylneuraminate) (MAR00848), EC 2.4.99.-
   CMP-N-acetylneuraminate + GT1b -> CMP + GQ1balpha + H+  (cytosol)
   Genes: ST6GALNAC6

17. alpha-N-acetylneuraminate alpha-2,8-sialyltransferase (CMP-N-acetylneuraminate) (MAR00855), EC 2.4.3.8, 2.4.99.-
   CMP-N-acetylneuraminate + GD3 -> CMP + GT3 + H+  (cytosol)
   Genes: ST8SIA5 or ST8SIA1

18. beta-1,4-N-acetyl-galactosaminyltransferase (GT3) (MAR00856), EC 2.4.1.92
   GT3 + UDP-N-acetyl-D-galactosamine -> GT2 + H+ + UDP  (cytosol)
   Genes: B4GALNT1

19. beta-1,3-galactosyltransferase (GT2) (MAR00857), EC 2.4.1.62
   GT2 + UDP-galactose -> GT1c + H+ + UDP  (cytosol)
   Genes: B3GALT4

20. ST6 N-acetylgalactosaminide alpha-2,6-sialyltransferase (CMP-N-acetylneuraminate) (MAR00858), EC 2.4.3.3
   CMP-N-acetylneuraminate + GT1c -> CMP + GQ1c + H+  (cytosol)
   Genes: ST6GALNAC2

21. beta-1,3-galactosyltransferase (GM2) (MAR00829), EC 2.4.1.62
   GM2 + UDP-galactose -> GM1 + H+ + UDP  (cytosol)
   Genes: B3GALT4

22. beta-galactosidase (GM1) (MAR00830), EC 3.2.1.23
   GM1 + H2O -> galactose + GM2  (cytosol)
   Genes: LCT and GLB1L and GLB1 and TMPPE

23. beta-galactoside alpha-2,3-sialyltransferase (CMP-N-acetylneuraminate) (MAR00837), EC 2.4.3.4
   CMP-N-acetylneuraminate + GM1 -> CMP + GD1a + H+  (cytosol)
   Genes: ST3GAL1 or ST3GAL4 or ST3GAL2

24. beta-galactosidase (GM1) (MAR00832), EC 3.2.1.23
   GM1 + H2O -> galactose + GM2  (lysosome)
   Genes: LCT and GLB1L and GLB1 and TMPPE

Genes: B4GALNT1, B3GALT4, ST3GAL1, ST3GAL4, ST3GAL2, ST8SIA5, ST6GALNAC5, ST6GALNAC4, ST6GALNAC6, ST6GALNAC3, ST3GAL5, HEXB, HEXD, HEXA, LCT, GLB1L, GLB1, TMPPE, ST8SIA1, ST6GALNAC2